Starch and sucrose metabolism in an organism or community that the file does not name
Subsystem of Finegoldia_0 (cgj-tang/MAMBO_MCMC_run), a genome-scale metabolic model of an organism or community that the file does not name. It holds 4 reactions and 3 genes.
The model file names no subsystems; reactions are grouped by the subsystem or pathway that their identifiers have in BiGG, VMH, KEGG or MetaCyc, so a group may be only a fragment of its pathway.

1. Amylomaltase (maltotriose) (rxn08126_c0), EC 2.4.1.25, 2.4.1.8, 3.2.1.20
   Maltose + Amylotriose ⇌ D-Glucose + Maltotetraose  (cytosol_0)
   Genes: kb|g.1997.peg.791

2. Amylomaltase (maltotetraose) (rxn08127_c0), EC 2.4.1.25, 2.4.1.8, 3.2.1.20
   Maltose + Maltotetraose ⇌ D-Glucose + Maltopentaose  (cytosol_0)
   Genes: kb|g.1997.peg.791

3. Amylomaltase (maltopentaose) (rxn08128_c0), EC 2.4.1.25, 2.4.1.8, 3.2.1.20
   Maltose + Maltopentaose ⇌ D-Glucose + Maltohexaose  (cytosol_0)
   Genes: kb|g.1997.peg.791

4. ATP:alpha-D-glucose-1-phosphate adenyltransferase (rxn00695_c0), EC 2.7.7.27
   ATP + Glucose-1-phosphate ⇌ PPi + ADPglucose  (cytosol_0)
   Genes: (kb|g.1997.peg.738) and (kb|g.1997.peg.618)